Squalene and cholesterol synthesis in Escherichia coli 2730450
Subsystem of AGORA2 Escherichia coli 2730450, a genome-scale metabolic model of Escherichia coli 2730450, version 2.01. It holds 4 reactions and 6 genes.

1. Diphosphomevalonate Decarboxylase, Cytosol
   (R)-5-Diphosphomevalonate + ATP → ADP + Carbon dioxide + Isopentenyl diphosphate + hydrogenphosphate  (cytosol)
   Genes: WP_001395144.1
   MetaNetX MNXR68753

2. Isopentenyl-Diphosphate D-Isomerase, EC 5.3.3.2
   Isopentenyl diphosphate ⇌ Dimethylallyl diphosphate  (cytosol)
   Genes: WP_001192788.1 or EC2730450_RS16850
   Rhea 23287; KEGG R01123; MetaNetX MNXR100796

3. (2E,6E)-farnesyl-diphosphate diphosphate-lyase(alpha-farnesene-forming)
   Farnesyl diphosphate ⇌ alpha-Farnesene + Diphosphate  (cytosol)
   Genes: WP_001333535.1 or EC2730450_RS14035

4. Mevalonate Kinase (ATP) Cytosol
   ATP + (R)-mevalonate → (R)-5-phosphonatomevalonate(3-) + ADP + proton  (cytosol)
   Genes: WP_001219309.1
   MetaNetX MNXR3507

Genes: WP_001395144.1, WP_001333535.1, EC2730450_RS14035, WP_001192788.1, EC2730450_RS16850, WP_001219309.1